Mada106 (Talon-Jost/SynCom): GDP-glucose biosynthesis
Organism: an organism or community that the file does not name
8 reactions and 6 genes.

1. ATP:D-glucose 6-phosphotransferase, EC 2.7.1.1, 2.7.1.2
   D-Glucose + ATP -> H+ + ADP + D-glucose-6-phosphate  (cytosol)
   Genes: gnl_DSMZ_unitig_0_quiver_consensus_1349361_1350293 or gnl_DSMZ_unitig_0_quiver_consensus_1350302_1351264 or gnl_DSMZ_unitig_0_quiver_consensus_1507176_1506424 or gnl_DSMZ_unitig_0_quiver_consensus_1870085_1870753

2. alpha-D-Glucose 1-phosphate 1,6-phosphomutase, EC 5.4.2.2, 2.7.5.1
   Glucose-1-phosphate <-> D-glucose-6-phosphate  (cytosol)
   Genes: gnl_DSMZ_unitig_0_quiver_consensus_2275765_2274350 or gnl_DSMZ_unitig_0_quiver_consensus_2343976_2345406

3. D-Ribose 1,5-phosphomutase, EC 5.4.2.2, 2.7.5.1
   Ribose 1-phosphate <-> ribose-5-phosphate  (cytosol)
   Genes: gnl_DSMZ_unitig_0_quiver_consensus_2275765_2274350 or gnl_DSMZ_unitig_0_quiver_consensus_2343976_2345406

4. ATP:beta-D-glucose 6-phosphotransferase, EC 2.7.1.1, 2.7.1.2
   beta-D-Glucose + ATP -> H+ + ADP + beta-D-Glucose 6-phosphate  (cytosol)
   Genes: gnl_DSMZ_unitig_0_quiver_consensus_1349361_1350293 or gnl_DSMZ_unitig_0_quiver_consensus_1350302_1351264 or gnl_DSMZ_unitig_0_quiver_consensus_1507176_1506424 or gnl_DSMZ_unitig_0_quiver_consensus_1870085_1870753

5. alpha-D-glucose 1,6-phosphomutase, EC 5.4.2.2, 2.7.5.1
   Glucose-1-phosphate <-> beta-D-Glucose 6-phosphate  (cytosol)
   Genes: gnl_DSMZ_unitig_0_quiver_consensus_2275765_2274350 or gnl_DSMZ_unitig_0_quiver_consensus_2343976_2345406

6. alpha-D-Hexose 1-phosphate 1,6-phosphomutase, EC 5.4.2.2, 2.7.5.1
   alpha-D-Hexose 1-phosphate <-> alpha-D-Hexose 6-phosphate  (cytosol)
   Genes: gnl_DSMZ_unitig_0_quiver_consensus_2275765_2274350 or gnl_DSMZ_unitig_0_quiver_consensus_2343976_2345406

7. D-Ribose 1,5-phosphomutase, EC 5.4.2.2, 2.7.5.1
   Ribose 1-phosphate <-> alpha-D-Ribose 5-phosphate  (cytosol)
   Genes: gnl_DSMZ_unitig_0_quiver_consensus_2275765_2274350 or gnl_DSMZ_unitig_0_quiver_consensus_2343976_2345406

8. ATP:alpha-D-glucose 6-phosphotransferase, EC 2.7.1.1, 2.7.1.2
   ATP + ALPHA-D-GLUCOSE -> H+ + ADP + 6-O-phosphonato-alpha-D-glucopyranose  (cytosol)
   Genes: gnl_DSMZ_unitig_0_quiver_consensus_1349361_1350293 or gnl_DSMZ_unitig_0_quiver_consensus_1350302_1351264 or gnl_DSMZ_unitig_0_quiver_consensus_1507176_1506424 or gnl_DSMZ_unitig_0_quiver_consensus_1870085_1870753